One subsystem of 2702.493 (emmamglass/bacterialvaginosis_interactions), a genome-scale metabolic model of Gardnerella vaginalis: 14 reactions and 9 genes.
The model file names no subsystems; reactions are grouped by the subsystem or pathway that their identifiers have in BiGG, VMH, KEGG or MetaCyc, so a group may be only a fragment of its pathway.
Identifiers like lpil:LIP_0154 are KEGG genes, often of other species, which seem to stand in for this genome's matching genes.

1. 5-Formyltetrahydrofolate Cyclo-Ligase, EC 6.3.3.2
   5-Formyltetrahydrofolate + ATP → ADP + Phosphate + 5-10-Methenyltetrahydrofolate  (cytosol)
   Genes: lpil:LIP_0154

2. Methenyltetrahydrofolate Cyclohydrolase, EC 3.5.4.9
   10-Formyltetrahydrofolate + H+ ⇌ 5-10-Methenyltetrahydrofolate + H2O  (cytosol)
   Genes: gvg:HMPREF0421_20985

3. Methylenetetrahydrofolate Dehydrogenase (Nadp+), EC 1.5.1.5
   NADPH + 5-10-Methenyltetrahydrofolate ⇌ 5-10-Methylenetetrahydrofolate + NADP  (cytosol)
   Genes: gvg:HMPREF0421_20985

4. 5-Methyltetrahydrofolate:Nad+ Oxidoreductase, EC 1.5.1.20
   NADH + H+ + 5-10-Methylenetetrahydrofolate ⇌ 5-Methyltetrahydrofolate + NAD  (cytosol)
   Genes: gvh:HMPREF9231_0818

5. 5,10-methylenetetrahydrofolate reductase (FADH)-(NADP), EC 1.5.1.20
   NADPH + H+ + 5-10-Methylenetetrahydrofolate ⇌ NADP + 5-Methyltetrahydrofolate  (cytosol)
   Genes: gvh:HMPREF9231_0818

6. N2-Formyl-N1-(5-phospho-D-ribosyl)glycinamide formyltransferase, EC 2.1.2.2
   2 H+ + Tetrahydrofolate + N-Formyl-GAR ⇌ GAR + H2O + 5-10-Methenyltetrahydrofolate  (cytosol)
   Genes: gvg:HMPREF0421_20872

7. Formate--Tetrahydrofolate Ligase, EC 6.3.4.3
   ATP + Formate + Tetrahydrofolate ⇌ ADP + Phosphate + 10-Formyltetrahydrofolate  (cytosol)
   Genes: gvg:HMPREF0421_20275

8. 10-Formyltetrahydrofolate:L-methionyl-tRNA N-formyltransferase, EC 2.1.2.9
   L-Methionyl-tRNA + 10-Formyltetrahydrofolate ⇌ N-Formylmethionyl-tRNA + H+ + Tetrahydrofolate  (cytosol)
   Genes: gvg:HMPREF0421_20794 or exm:U719_10860 or tmr:Tmar_0918

9. 5,6,7,8-Tetrahydrofolate:Nadp+ Oxidoreductase, EC 1.5.1.3
   Folate + 2 NADPH + 2 H+ ⇌ 2 NADP + Tetrahydrofolate  (cytosol)
   Genes: gvg:HMPREF0421_20548

10. 5,6,7,8-tetrahydrofolate:NADP+ oxidoreductase, EC 1.5.1.3
   NADP + Tetrahydrofolate ⇌ NADPH + H+ + Dihydrofolate  (cytosol)
   Genes: gvg:HMPREF0421_20548

11. Dihydrofolate:NAD+ oxidoreductase, EC 1.5.1.3
   NAD + Dihydrofolate ⇌ NADH + H+ + Folate  (cytosol)
   Genes: gvg:HMPREF0421_20548

12. 5,6,7,8-Tetrahydrofolate:NAD+ oxidoreductase, EC 1.5.1.3
   2 NAD + Tetrahydrofolate ⇌ 2 NADH + 2 H+ + Folate  (cytosol)
   Genes: gvg:HMPREF0421_20548

13. Dihydrofolate:NADP+ oxidoreductase, EC 1.5.1.3
   NADP + Dihydrofolate ⇌ NADPH + H+ + Folate  (cytosol)
   Genes: gvg:HMPREF0421_20548

14. 5,6,7,8-Tetrahydrofolate:NAD+ oxidoreductase, EC 1.5.1.3
   NADH + H+ + Dihydrofolate ⇌ NAD + Tetrahydrofolate  (cytosol)
   Genes: gvg:HMPREF0421_20548

Subsystem: One carbon pool by folate